De Novo Triacylglycerol Biosynthesis TG(i-24:0/i-19:0/16:0) (PW151674)

Organism: Mus musculus
Category: Metabolic
Propagated by homology from PW044085

Summary:
A triglyceride (TG, triacylglycerol, TAG, or triacylglyceride) is an ester derived from glycerol and three fatty acids. Triglycerides are the main constituents of body fat in humans and other animals, as well as vegetable fat. They are also present in the blood to enable the bidirectional transference of adipose fat and blood glucose from the liver, and are a major component of human skin oils. (Wikipedia) De novo biosynthesis of triglycerides is also known as the phosphatidic acid pathway, and it is mainly associated with the liver and adipose tissue. All membrane-localized enzymes are coloured dark green in the image. First, dihydroxyacetone phosphate (or glycerone phosphate) from glycolysis is used by the cytosolic enzyme glycerol-3-phosphate dehydrogenase [NAD(+)] to synthesize sn-glycerol 3-phosphate. Second, the mitochondrial outer membrane enzyme glycerol-3-phosphate acyltransferase esterifies an acyl-group to the sn-1 position of sn-glycerol 3-phosphate to form 1-acyl-sn-glycerol 3-phosphate (lysophosphatidic acid or LPA). The next three steps are localized to the endoplasmic reticulum membrane. The enzyme 1-acyl-sn-glycerol-3-phosphate acyltransferase converts LPA into phosphatidic acid (1,2-diacyl-sn-glycerol 3-phosphate) by esterifying an acyl-group to the sn-2 position of the glycerol backbone. Next, magnesium-dependent phosphatidate phosphatase catalyzes the conversion of phosphatidic acid into diacylglycerol. Last, the enzyme diacylglycerol O-acyltransferase synthesizes triacylglycerol from diacylglycerol and a fatty acyl-CoA.

Reactions among these elements:
1. Dihydroxyacetone phosphate + NADH => Glycerol 3-phosphate + NAD; enzyme: Glycerol-3-phosphate dehydrogenase [NAD(+)], cytoplasmic (Gpd1)
2. Isotetracosanoyl-CoA + Glycerol 3-phosphate => Coenzyme A + LysoPA(i-24:0/0:0); enzyme: Glycerol-3-phosphate acyltransferase (Gpam)
3. LysoPA(i-24:0/0:0) + Isononadecanoyl-CoA => Coenzyme A + PA(i-24:0/i-19:0); enzyme: 1-Acyl-sn-glycerol-3-phosphate acyltransferase
4. PA(i-24:0/i-19:0) + Water => DG(i-24:0/i-19:0/0:0) + Phosphate; enzyme: Phosphatidate phosphatase

Proteins:
Glycerol-3-phosphate dehydrogenase [NAD(+)], cytoplasmic (Gpd1, P13707)

Metabolites:
Coenzyme A; DG(i-24:0/i-19:0/0:0); Dihydroxyacetone phosphate; Glycerol 3-phosphate; Hydrogen Ion; Isononadecanoyl-CoA; Isotetracosanoyl-CoA; LysoPA(i-24:0/0:0); NAD; NADH; PA(i-24:0/i-19:0); Phosphate; TG(i-24:0/i-19:0/16:0); Water